1262777.0 (lanl/friendlyNets): Exchange and demand reactions
Organism: Clostridium sp. CAG:167
82 reactions.

Boundary reactions, extracellular space, both ways: L-methionine R-oxide; Pb; L-alanylglycine; ala-L-Thr-L; ala-L-glu-L; Salicin; L-Proline; Na+; Cd2+; GLUM; D-Fructose; Cu2+; D-Mannitol; H+; L-Leucine; Cys-Gly; NH3; Maltose; K+; Gly-Met; Phosphate; L-Methionine; ala-L-asp-L; Sucrose; L-Isoleucine; Dulcose; Gly-Phe; Spermidine; D-Methionine; N-Acetyl-D-glucosamine; Gly-Cys; Ursin; Putrescine; XAN; Gly-Gln; L-Arabinose; Amylotriose; Sorbitol; D-Mannose; Fe2+; Gly-Tyr; Co2+; L-Methionine S-oxide; Hg2+; Ala-Leu; gly-asp-L; D-Glucose; TRHL; gly-pro-L; Mg; Sulfate; Maltohexaose; Gly-Leu; BIOT; gly-glu-L; L-Valine; Ala-Gln; met-L-ala-L; gly-asn-L; Ala-His; H2O; fe3; O2; CO2.

Boundary reactions, cytosol, leaves the system: Biomass; glycogen(n-1); S-Adenosyl-4-methylthio-2-oxobutanoate.

Boundary reactions, extracellular space, enters the system: NADP; Thiamin; Mn2+; Folate; Nicotinamide ribonucleotide; TTP; Zn2+; Ca2+; CoA; 8-Amino-7-oxononanoate; Heme; Cl-; S-Adenosyl-L-methionine; 1,2-Diacyl-sn-glycerol dioctadecanoyl.

Boundary reactions, extracellular space, leaves the system: 7-8-Diaminononanoate.